One subsystem of Generated by homology with MetaCyc database (JunGeng/Microbiota-D3), a genome-scale metabolic model of an organism or community that the file does not name: 4 reactions and 3 genes.

reaction | equation | compartment | EC | gene rule | PMID
galactosamine-1-phosphate N-acetyltransferase | acetyl-CoA + alpha-D-galactosamine-1-phosphate => CoA + N-acetyl-alpha-D-galactosamine 1-phosphate + H+ | system | - | WP_004606706.1 | -
UDP-N-acetylgalactosamine diphosphorylase | N-acetyl-alpha-D-galactosamine 1-phosphate + H+ + UTP => UDP-N-acetyl-alpha-D-galactosamine + diphosphate | system | 2.7.7.83 | WP_004606706.1 | -
phosphohexose isomerase;phosphoglucose isomerase;glucose-6-phosphate isomerase;Glucose-6-phosphate isomerase;glucose 6-phosphate isomerase | D-glucose-6-phosphate <=> beta-D-fructofuranose 6-phosphate | system | 5.3.1.9 | WP_039909835.1 | -
glutamine:fructose-6-phosphate amidotransferase;D-glucosamine-6-phosphate synthase;glutaminemdashfructose-6-phosphate transaminase;glucosamine:fructose-6-phosphate aminotransferase;L-glutaminemdashD-fructose-6-phosphate aminotransferase;glucosamine-fructose-6-phosphate aminotransferase | beta-D-fructofuranose 6-phosphate + L-glutamine <=> D-Glucosamine phosphate + L-glutamate | system | 2.6.1.16 | WP_004605720.1 | -

Subsystem: UDP-N-acetyl-D-galactosamine biosynthesis III